One subsystem of filtered-Reactions.tbl (DriesClose/Validation-PaRMMoSaHN), a genome-scale metabolic model of an organism or community that the file does not name: 6 reactions and 4 genes.

1. L-Glutamine amidohydrolase, EC 3.5.1.38, 3.5.1.2
   H2O + L-Glutamine → NH3 + L-Glutamate  (cytosol)
   Genes: NOEMGP_08795 or NOEMGP_22515

2. ATP:L-glutamate 5-phosphotransferase, EC 2.7.2.11
   ATP + L-Glutamate ⇌ ADP + L-Glutamyl 5-phosphate  (cytosol)
   Genes: NOEMGP_02290

3. L-glutamate-5-semialdehyde:NADP+ 5-oxidoreductase (phosphorylating), EC 1.2.1.41
   H+ + NADPH + L-Glutamyl 5-phosphate → Phosphate + NADP + L-Glutamate5-semialdehyde  (cytosol)
   Genes: NOEMGP_02305

4. Carbamoyl-phosphate:L-ornithine carbamoyltransferase, EC 2.1.3.3
   Carbamoylphosphate + Ornithine → H+ + Phosphate + Citrulline  (cytosol)

5. D-Glutamine amidohydrolase, EC 3.5.1.38, 3.5.1.2
   H2O + D-Glutamine → NH3 + D-Glutamate  (cytosol)
   Genes: NOEMGP_08795 or NOEMGP_22515

6. (S)-4-Amino-5-oxopentanoate:NADP+ 5-oxidoreductase, EC 1.2.1.41
   NADPH + L-Glutamyl 1-phosphate → Phosphate + NADP + L-Glutamate1-semialdehyde  (cytosol)
   Genes: NOEMGP_02305

Subsystem: L-citrulline biosynthesis